alpha-Linolenic acid metabolism - Rhodococcus sp. RDE2
KEGG pathway rhrd00592
Organism: Rhodococcus sp. RDE2 (Prokaryotes > Bacteria > Actinomycetota > Rhodococcus)
The steps and any description are KEGG's general ones. This genome's genes are matched to them by orthology.
Only part of this genome's gene assignments is listed here.
Class: Metabolism > Lipid metabolism

Reactions:
OPC8-CoA => trans-2-Enoyl-OPC8-CoA. OPC8-CoA + FAD <=> trans-2-Enoyl-OPC8-CoA + FADH2 (R07888, EC 1.3.3.6). Catalysed by acyl-CoA oxidase: RDE2_36900.
3-Oxo-OPC8-CoA => OPC6-CoA. OPC6-CoA + Acetyl-CoA <=> CoA + 3-Oxo-OPC8-CoA (R07891, EC 2.3.1.16). Catalysed by acetyl-CoA acyltransferase: RDE2_05210, fadA_2 (RDE2_48560).
OPC6-CoA => trans-2-Enoyl-OPC6-CoA. OPC6-CoA + FAD <=> trans-2-Enoyl-OPC6-CoA + FADH2 (R07892, EC 1.3.3.6). Catalysed by acyl-CoA oxidase: RDE2_36900.
3-Oxo-OPC6-CoA => OPC4-CoA. OPC4-CoA + Acetyl-CoA <=> CoA + 3-Oxo-OPC6-CoA (R07895, EC 2.3.1.16). Catalysed by acetyl-CoA acyltransferase: RDE2_05210, fadA_2.
OPC4-CoA => trans-2-Enoyl-OPC4-CoA. OPC4-CoA + FAD <=> trans-2-Enoyl-OPC4-CoA + FADH2 (R07896, EC 1.3.3.6). Catalysed by acyl-CoA oxidase: RDE2_36900.
3-Oxo-OPC4-CoA => (+)-7-Isojasmonic acid CoA. (+)-7-Isojasmonic acid CoA + Acetyl-CoA <=> CoA + 3-Oxo-OPC4-CoA (R07899, EC 2.3.1.16). Catalysed by acetyl-CoA acyltransferase: RDE2_05210, fadA_2.
